# Cardiolipin Biosynthesis CL(10:0/i-14:0/i-17:0/i-24:0) (SMP0181326, PW183018)

Organism: Homo sapiens
Category: Metabolic

## Description
Cardiolipin (CL) is an important component of the inner mitochondrial membrane where it constitutes about 20% of the total lipid composition. It is essential for the optimal function of numerous enzymes that are involved in mitochondrial energy metabolism (Wikipedia). Cardiolipin biosynthesis occurs mainly in the mitochondria, but there also exists an alternative synthesis route for CDP-diacylglycerol that takes place in the endoplasmic reticulum. This second route may supplement this pathway. All membrane-localized enzymes are coloured dark green in the image. First, dihydroxyacetone phosphate (or glycerone phosphate) from glycolysis is used by the cytosolic enzyme glycerol-3-phosphate dehydrogenase [NAD(+)] to synthesize sn-glycerol 3-phosphate. Second, the mitochondrial outer membrane enzyme glycerol-3-phosphate acyltransferase esterifies an acyl-group to the sn-1 position of sn-glycerol 3-phosphate to form 1-acyl-sn-glycerol 3-phosphate (lysophosphatidic acid or LPA). Third, the enzyme 1-acyl-sn-glycerol-3-phosphate acyltransferase converts LPA into phosphatidic acid (PA or 1,2-diacyl-sn-glycerol 3-phosphate) by esterifying an acyl-group to the sn-2 position of the glycerol backbone. PA is then transferred to the inner mitochondrial membrane to continue cardiolipin synthesis. Fourth, magnesium-dependent phosphatidate cytidylyltransferase catalyzes the conversion of PA into CDP-diacylglycerol. Fifth, CDP-diacylglycerol--glycerol-3-phosphate 3-phosphatidyltransferase synthesizes phosphatidylglycerophosphate (PGP). Sixth, phosphatidylglycerophosphatase and protein-tyrosine phosphatase dephosphorylates PGP to form phosphatidylglycerol (PG). Last, cardiolipin synthase catalyzes the synthesis of cardiolipin by transferring a phosphatidyl group from a second CDP-diacylglycerol to PG. It requires a divalent metal cation cofactor.

## Reactions among these elements
1. Dihydroxyacetone phosphate + NADH => Glycerol 3-phosphate + NAD; enzyme: Glycerol-3-phosphate dehydrogenase [NAD(+)], cytoplasmic (GPD1)
2. Decanoyl-CoA + Glycerol 3-phosphate => Coenzyme A + LysoPA(10:0/0:0); enzyme: Glycerol-3-phosphate acyltransferase (GPAM), glycerol-3-phosphate acyltransferase
3. LysoPA(10:0/0:0) + Isotetradecanoyl-CoA => Coenzyme A + PA(10:0/i-14:0); enzyme: 1-Acyl-sn-glycerol-3-phosphate acyltransferase epsilon

## Proteins
Glycerol-3-phosphate dehydrogenase [NAD(+)], cytoplasmic (GPD1, P21695); 1-Acyl-sn-glycerol-3-phosphate acyltransferase epsilon (AGPAT5, Q9NUQ2); Phosphatidate cytidylyltransferase 2 (CDS2, O95674); CDP-diacylglycerol--glycerol-3-phosphate 3-phosphatidyltransferase, mitochondrial (PGS1, Q32NB8); Phosphatidylglycerophosphatase and protein-tyrosine phosphatase 1 (PTPMT1, Q8WUK0); Cardiolipin synthase (CRLS1, Q9UJA2); Glycerol-3-phosphate acyltransferase

## Genes in the diagram
GPAM

## Metabolites
CDP-DG(i-17:0/i-24:0); Coenzyme A; Cytidine monophosphate; Cytidine triphosphate; Decanoyl-CoA; Dihydroxyacetone phosphate; Glycerol 3-phosphate; Hydrogen Ion; Isotetradecanoyl-CoA; LysoPA(10:0/0:0); NAD; NADH; PA(10:0/i-14:0); PG(16:0/16:0); Phosphate; Pyrophosphate; Water

## References
PMID 16678169, PMID 21173190, PMID 22409430, PMID 16460752, PMID 24549054, PMID 7772607, PMID 14702039, PMID 17974005